Phenylpropanoid biosynthesis in [Ruminococcus] sp. CAG:60 / Blautia sp. 2789STDY5608836 (metagenomic species pangenome msp_0244)
Subsystem of Gut microbiome atlas model msp_0244, a genome-scale metabolic model of [Ruminococcus] sp. CAG:60 / Blautia sp. 2789STDY5608836 (metagenomic species pangenome msp_0244). It holds 4 reactions.
The model file names no subsystems; reactions are grouped by the subsystem or pathway that their identifiers have in BiGG, VMH, KEGG or MetaCyc, so a group may be only a fragment of its pathway.

1. phenylacrylic acid decarboxylase, EC 4.1.1.-
   H+ + 4-Coumarate -> CO2 + 4-Vinylphenol  (cytosol)

2. rxn02415, EC 4.1.1.-
   H+ + Caffeate -> CO2 + 3,4-Dihydroxystyrene  (cytosol)

3. beta-D-Glucosyl-2-coumarinate glucohydrolase, EC 3.2.1.21
   H2O + beta-D-Glucosyl-2-coumarinate -> D-Glucose + 2-Coumarinate  (cytosol)

4. S-adenosyl-L-methionine:caffeoyl-CoA 3-O-methyltransferase, EC 2.1.1.104
   S-Adenosyl-L-methionine + 5-Hydroxyferuloyl-CoA <-> S-Adenosyl-homocysteine + H+ + Sinapoyl-CoA  (cytosol)